AGORA2 Escherichia coli 2865200: genome-scale metabolic model of Escherichia coli 2865200 (version 2.01)
AGORA2 reconstructs the metabolism of human-associated microbes: drafts from KBase/ModelSEED refined with the DEMETER pipeline (Heinken et al. 2023, PMID 36658342).

The model has 3620 reactions, 3147 metabolites and 1409 genes. Metabolites by compartment: cytosol 2017, extracellular space 565, periplasm 565.

Subsystems (reactions, genes):
- Transport, periplasmatic: 1159, 0
- Exchange/demand reaction: 586, 122
- Glycerophospholipid metabolism: 204, 73
- Drug metabolism: 185, 4
- Fatty acid synthesis: 132, 14
- Nucleotide interconversion: 86, 75
- Arginine and proline metabolism: 44, 69
- Reactions with no subsystem: 41, 20
- Cell wall biosynthesis: 39, 36
- Xenobiotics metabolism: 39, 43
- Glycolysis/gluconeogenesis: 38, 67
- Phenylalanine metabolism: 34, 40
- Pyruvate metabolism: 33, 67
- Valine, leucine, and isoleucine metabolism: 31, 35
- Pentose phosphate pathway: 31, 41
- Methionine and cysteine metabolism: 30, 41
- Lipopolysaccharide biosynthesis: 30, 30
- Pentose and glucuronate interconversions: 29, 45
- Folate metabolism: 29, 34
- Fructose and mannose metabolism: 29, 48
- Ubiquinone and other terpenoid-quinone biosynthesis: 28, 17
- Citric acid cycle: 26, 39
- Starch and sucrose metabolism: 24, 30
- Glycine, serine, alanine, and threonine metabolism: 23, 39
- Flavonoid, isoflavonoid, and polyphenol metabolism: 23, 21
- Pyrimidine synthesis: 23, 21
- Lysine metabolism: 22, 25
- Fatty acid oxidation: 21, 21
- Vitamin B12 metabolism: 21, 14
- Glyoxylate and dicarboxylate metabolism: 20, 41
- Tyrosine metabolism: 20, 33
- NAD metabolism: 20, 27
- Terpenoid backbone biosynthesis: 20, 16
- Biotin metabolism: 19, 12
- Tryptophan metabolism: 18, 26
- Aminosugar metabolism: 18, 30
- Peptide metabolism: 18, 10
- Propanoate metabolism: 17, 33
- Purine catabolism: 17, 25
- Pyrimidine catabolism: 16, 19
- Histidine metabolism: 16, 18
- Vitamin B6 metabolism: 15, 18
- Miscellaneous: 15, 30
- Thiamine metabolism: 15, 23
- Galactose metabolism: 15, 23
- Vitamin B2 metabolism: 14, 17
- CoA synthesis: 13, 12
- Glutamate metabolism: 13, 24
- Sulfur metabolism: 13, 26
- Purine synthesis: 13, 14
- Sphingolipid metabolism: 13, 9
- Alanine and aspartate metabolism: 12, 19
- Glutathione metabolism: 11, 24
- Butanoate metabolism: 9, 8
- Urea cycle: 9, 19
- Heme synthesis: 9, 10
- Inositol phosphate metabolism: 9, 8
- Ascorbate and aldarate metabolism: 8, 15
- Beta-alanine metabolism: 8, 18
- N-glycan degradation: 7, 8
- Nitrogen metabolism: 7, 6
- Aminobenzoate degradation: 6, 7
- Bile acid metabolism: 6, 2
- Plant polysaccharide degradation: 6, 6
- Nucleotide sugar metabolism: 6, 17
- Others: 6, 8
- Vitamin A metabolism: 6, 13
- Methane metabolism: 5, 6
- Cholesterol metabolism: 5, 5
- O-glycan degradation: 5, 3
- Unassigned: 5, 8
- Nucleotide salvage pathway: 4, 6
- Phenylpropanoid biosynthesis: 4, 2
- Squalene and cholesterol synthesis: 4, 7
- Geraniol degradation: 4, 9
- Fluorobenzoate degradation: 3, 1
- Benzoate degradation: 3, 2
- Tetrahydrobiopterin metabolism: 3, 2
- Fatty acid biosynthesis: 3, 2
- ROS detoxification: 3, 11
- Zeatin biosynthesis: 2, 2
- Toluene degradation: 2, 3
- Atrazine degradation: 2, 5
- Oxidative phosphorylation: 2, 4
- Steroid metabolism: 2, 4
- Biosynthesis of siderophore group nonribosomal peptides: 2, 3
- Primary amine metabolism: 2, 2
- Diterpenoid biosynthesis: 2, 1
- tRNA Charging: 2, 3
- Bile acid synthesis: 2, 9
- Taurine and hypotaurine metabolism: 2, 8
- Histone phosphorylation: 2, 5
- Limonene and pinene degradation: 2, 3
- Naphthalene degradation: 2, 2
- CoA catabolism: 2, 3
- Selenoamino acid metabolism: 2, 3
- Carbon fixation pathways in prokaryotes: 1, 4
- Glycine, serine and threonine metabolism: 1, 1
- Ether lipid metabolism: 1, 1
- Transport, extracellular: 1, 0
- C5-branched dibasic acid metabolism: 1, 2
- Nicotine degradation: 1, 1
- Heparan sulfate degradation: 1, 1
- Glycosphingolipid metabolism: 1, 2
- Arachidonic acid metabolism: 1, 2
- D-Arginine and D-ornithine metabolism: 1, 2
- Cyanoamino acid metabolism: 1, 4
- Lipoate metabolism: 1, 2
- Carbon fixation in photosynthetic organisms: 1, 1
- Isoquinoline alkaloid biosynthesis: 1, 1